One subsystem of Path2Models BMID000000140495, a genome-scale metabolic model of Synechococcus sp. (strain ATCC 27144 / PCC 6301 / SAUG 1402/1): 8 reactions and 6 genes.
The model assigns no subsystems; reactions are grouped by the KEGG pathway of their KEGG reaction, so a group may be only a fragment of its pathway. Arrows are two-way because the pipeline did not curate directions.

reaction | equation | compartment | EC | gene rule | PMID
R07765 | H(+) + NADH(2-) + (2E)-Octadecenoyl-[acp] <=> Octadecanoyl-[acyl-carrier protein] + NAD(+) | intracellular | 1.3.1.93 | syc1378_d | -
Acyl-[acyl-carrier-protein],hydrogen-donor:oxygen oxidoreductase | Oleoyl-[acyl-carrier protein] + 2 H2O + an oxidized electron acceptor <=> Octadecanoyl-[acyl-carrier protein] + AH2 + dioxygen | intracellular | 1.14.19.2 | syc1549_d | -
steroyl-CoA,hydrogen-donor:oxygen oxidoreductase | 2 H(+) + 2 ferrocytochrome b5 + stearoyl-CoA(4-) + dioxygen <=> 2 ferricytochrome b5 + 2 H2O + oleoyl-CoA(4-) | intracellular | 1.14.19.1 | syc1549_d | -
R07764 | H2O + (2E)-Octadecenoyl-[acp] <=> 3-Hydroxyoctadecanoyl-[acp] | intracellular | 4.2.1.134 | syc0612_c | -
R07763 | H(+) + 3-Oxostearoyl-[acp] + NADPH <=> 3-Hydroxyoctadecanoyl-[acp] + NADP(+) | intracellular | 1.1.1.100 | syc0845_c | -
R07759 | H(+) + 3-oxooctadecanoyl-CoA(4-) + NADPH <=> 3-hydroxyoctadecanoyl-CoA(4-) + NADP(+) | intracellular | 1.1.1.-, 1.1.1.211, 1.1.1.330 | syc0845_c | -
R07762 | CO(2) + 3-Oxostearoyl-[acp] + holo-[acyl-carrier protein] <=> carboxyacetyl-[acyl-carrier protein] + palmitoyl-[acyl-carrier protein] | intracellular | 2.3.1.179, 2.3.1.199, 2.3.1.41 | syc0984_c | -
Palmitoyl-CoA hydrolase | H2O + palmitoyl-CoA <=> H(+) + palmitate + CoA | intracellular | 3.1.2.2, 3.1.2.22 | syc0624_c | -

Genes: syc1378_d, syc0612_c, syc0984_c, syc0845_c, syc1549_d, syc0624_c

Subsystem: Biosynthesis of unsaturated fatty acids